# Glycolysis / Gluconeogenesis - Moraxella sp. K23
KEGG pathway morx00010
Organism: Moraxella sp. K23 (Prokaryotes > Bacteria > other Gammaproteobacteria > Moraxella)
Genes are placed on KEGG's reference pathway by orthology. The organism may not use every step.
Only part of this genome's gene assignments is listed here.
Class: Metabolism > Carbohydrate metabolism

[Glycolysis (Embden-Meyerhof pathway), glucose => pyruvate (module M00001, partly present)]
1) alpha-D-Glucose => alpha-D-Glucose 6-phosphate. Reaction R01786 or R02189 or R09085.
2) alpha-D-Glucose 6-phosphate <=> D-Fructose 6-phosphate (R13199, EC 5.3.1.9). Catalysed by glucose-6-phosphate isomerase: pgi (MOXK23_18250).
3) D-Fructose 6-phosphate => D-Fructose 1,6-bisphosphate. Reaction R00756 or R05805.
4) D-Fructose 1,6-bisphosphate <=> Glycerone phosphate + D-Glyceraldehyde 3-phosphate (R01068, EC 4.1.2.13). Catalysed by fructose-bisphosphate aldolase, class II: fba (MOXK23_10320).
5) Glycerone phosphate <=> D-Glyceraldehyde 3-phosphate. D-Glyceraldehyde 3-phosphate <=> Glycerone phosphate (R01015, EC 5.3.1.1). Catalysed by triosephosphate isomerase (TIM): tpiA (MOXK23_18440).
6) D-Glyceraldehyde 3-phosphate <=> 3-Phospho-D-glyceroyl phosphate. D-Glyceraldehyde 3-phosphate + Orthophosphate + NAD+ <=> 3-Phospho-D-glyceroyl phosphate + NADH + H+ (R01061, EC 1.2.1.12). Catalysed by glyceraldehyde 3-phosphate dehydrogenase (phosphorylating): MOXK23_11520.
7) 3-Phospho-D-glyceroyl phosphate <=> 3-Phospho-D-glycerate. ATP + 3-Phospho-D-glycerate <=> ADP + 3-Phospho-D-glyceroyl phosphate (R01512, EC 2.7.2.3). Catalysed by phosphoglycerate kinase: MOXK23_10340.
8) 3-Phospho-D-glycerate <=> 2-Phospho-D-glycerate. 2-Phospho-D-glycerate <=> 3-Phospho-D-glycerate (R01518, EC 5.4.2.12). Catalysed by 2,3-bisphosphoglycerate-independent phosphoglycerate mutase: gpmI (MOXK23_07720).
9) 2-Phospho-D-glycerate <=> Phosphoenolpyruvate. 2-Phospho-D-glycerate <=> Phosphoenolpyruvate + H2O (R00658, EC 4.2.1.11). Catalysed by enolase 1/2/3: eno (MOXK23_15830).
10) Phosphoenolpyruvate => Pyruvate. Reaction R00200.

[Further reactions]
  Pyruvate + Thiamin diphosphate => 2-(alpha-Hydroxyethyl)thiamine diphosphate. Pyruvate + Thiamin diphosphate <=> 2-(alpha-Hydroxyethyl)thiamine diphosphate + CO2 (R00014, EC 1.2.4.1). Catalysed by pyruvate dehydrogenase E1 component: aceE (MOXK23_09550).
  2-(alpha-Hydroxyethyl)thiamine diphosphate + Enzyme N6-(lipoyl)lysine <=> [Dihydrolipoyllysine-residue acetyltransferase] S-acetyldihydrolipoyllysine + Thiamin diphosphate (R03270, EC 1.2.4.1). Catalysed by pyruvate dehydrogenase E1 component: aceE.
  Enzyme N6-(dihydrolipoyl)lysine <=> Enzyme N6-(lipoyl)lysine. Enzyme N6-(dihydrolipoyl)lysine + NAD+ <=> Enzyme N6-(lipoyl)lysine + NADH + H+ (R07618, EC 1.8.1.4). Catalysed by dihydrolipoyl dehydrogenase: lpdA (MOXK23_18290).
  alpha-D-Glucose 6-phosphate <=> beta-D-Glucose 6-phosphate (R02739, EC 5.3.1.9). Catalysed by glucose-6-phosphate isomerase: pgi.
  alpha-D-Glucose 6-phosphate <=> beta-D-Fructose 6-phosphate (R02740, EC 5.3.1.9). Catalysed by glucose-6-phosphate isomerase: pgi.
  Acetate => Acetyl-CoA. ATP + Acetate + CoA <=> AMP + Diphosphate + Acetyl-CoA (R00235, EC 6.2.1.1). Catalysed by acetyl-CoA synthetase: acs (MOXK23_18850).
